# De Novo Triacylglycerol Biosynthesis TG(a-21:0/i-13:0/i-24:0) (SMP0103298, PW104338)

Organism: Mus musculus
Category: Metabolic
Propagated by homology from PW039348

## Reactions and transport
1. NADH + Dihydroxyacetone phosphate + Hydrogen Ion => NAD + Glycerol 3-phosphate; enzyme: Glycerol-3-phosphate dehydrogenase [NAD(+)], cytoplasmic (Gpd1)
2. Anteisoheneicosanoyl-CoA + Glycerol 3-phosphate => Coenzyme A + LPA(a-21:0/0:0); enzyme: Glycerol-3-phosphate acyltransferase 1, mitochondrial (Gpam)
3. Transport: LPA(a-21:0/0:0) [Mitochondrial Outer Membrane] => LPA(a-21:0/0:0) [Endoplasmic Reticulum Membrane]
4. Isotridecanoyl-CoA + LPA(a-21:0/0:0) => Coenzyme A + PA(a-21:0/i-13:0); enzyme: 1-acyl-sn-glycerol-3-phosphate acyltransferase beta (Agpat2)
5. Water + PA(a-21:0/i-13:0) => DG(a-21:0/i-13:0/0:0) + Phosphate; enzyme: Phosphatidate phosphatase LPIN1 (Lpin1)
6. Isotetracosanoyl-CoA + DG(a-21:0/i-13:0/0:0) => Coenzyme A + TG(a-21:0/i-13:0/i-24:0); enzyme: Diacylglycerol O-acyltransferase 1 (Dgat1)

## Linked pathways
Glycolysis via Dihydroxyacetone phosphate

## Proteins
Diacylglycerol O-acyltransferase 1 (Dgat1, Q9Z2A7); Glycerol-3-phosphate acyltransferase 1, mitochondrial (Gpam, Q61586); Phosphatidate phosphatase LPIN1 (Lpin1, Q91ZP3); 1-acyl-sn-glycerol-3-phosphate acyltransferase beta (Agpat2, Q8K3K7); Glycerol-3-phosphate dehydrogenase [NAD(+)], cytoplasmic (Gpd1, P13707)

## Metabolites
Anteisoheneicosanoyl-CoA; Coenzyme A; DG(a-21:0/i-13:0/0:0); Dihydroxyacetone phosphate; Glycerol 3-phosphate; Hydrogen Ion; Isotetracosanoyl-CoA; Isotridecanoyl-CoA; LPA(a-21:0/0:0); NAD; NADH; PA(a-21:0/i-13:0); Phosphate; TG(a-21:0/i-13:0/i-24:0); Water

## Description
A triglyceride (TG, triacylglycerol, TAG, or triacylglyceride) is an ester derived from glycerol and three fatty acids. Triglycerides are the main constituents of body fat in humans and other animals, as well as vegetable fat. They are also present in the blood to enable the bidirectional transference of adipose fat and blood glucose from the liver, and are a major component of human skin oils (Wikipedia). De novo biosynthesis of triglycerides is also known as the phosphatidic acid pathway, and it is mainly associated with the liver and adipose tissue. All membrane-localized enzymes are coloured dark green in the image. First, dihydroxyacetone phosphate (or glycerone phosphate) from glycolysis is used by the cytosolic enzyme glycerol-3-phosphate dehydrogenase [NAD(+)] to synthesize sn-glycerol 3-phosphate. Second, the mitochondrial outer membrane enzyme glycerol-3-phosphate acyltransferase esterifies an acyl-group to the sn-1 position of sn-glycerol 3-phosphate to form 1-acyl-sn-glycerol 3-phosphate (lysophosphatidic acid or LPA). The next three steps are localized to the endoplasmic reticulum membrane. The enzyme 1-acyl-sn-glycerol-3-phosphate acyltransferase converts LPA into phosphatidic acid (1,2-diacyl-sn-glycerol 3-phosphate) by esterifying an acyl-group to the sn-2 position of the glycerol backbone. Next, magnesium-dependent phosphatidate phosphatase catalyzes the conversion of phosphatidic acid into diacylglycerol. Last, the enzyme diacylglycerol O-acyltransferase synthesizes triacylglycerol from diacylglycerol and a fatty acyl-CoA.

## References
PMID 8944226